One subsystem of 2702.194 (emmamglass/bacterialvaginosis_interactions), a genome-scale metabolic model of Gardnerella vaginalis: 9 reactions and 6 genes.
The model file names no subsystems; reactions are grouped by the subsystem or pathway that their identifiers have in BiGG, VMH, KEGG or MetaCyc, so a group may be only a fragment of its pathway.
Gene identifiers with a prefix, such as tfr:BR63_04245, appear to be sequence matches in KEGG and can belong to other species.

1. (E)-4-hydroxy-3-methylbut-2-en-1-yl diphosphate reductase, EC 1.17.1.2
   1-Hydroxy-2-methyl-2-butenyl 4-diphosphate + NADH + H+ => DMAPP + H2O + NAD  (cytosol)
   Genes: tfr:BR63_04245

2. Isopentenylpyrophosphate Isomerase, EC 5.3.3.2
   Isopentenyldiphosphate <=> DMAPP  (cytosol)
   Genes: gvg:HMPREF0421_21151

3. (2E,6E)-farnesyl diphosphate synthetase, EC 2.5.1.1
   Isopentenyldiphosphate + DMAPP => PPi + H+ + Geranyldiphosphate  (cytosol)
   Genes: gvg:HMPREF0421_20604

4. (2E,6E)-farnesyl diphosphate synthase, EC 2.5.1.10
   Geranyldiphosphate + Isopentenyldiphosphate => Farnesyldiphosphate + PPi + H+  (cytosol)
   Genes: gvg:HMPREF0421_20604

5. Trans,Trans-Farnesyl-Diphosphate:Isopentenyl-Diphosphate Farnesyltranstransferase, EC 2.5.1.29
   Isopentenyldiphosphate + Farnesyldiphosphate => Geranylgeranyl diphosphate + PPi + H+  (cytosol)
   Genes: gvg:HMPREF0421_20604

6. (E)-4-hydroxy-3-methylbut-2-en-1-yl diphosphate reductase, EC 1.17.1.2
   NADPH + H+ + 1-Hydroxy-2-methyl-2-butenyl 4-diphosphate => Isopentenyldiphosphate + H2O + NADP  (cytosol)
   Genes: tfr:BR63_04245

7. Di-Trans,Poly-Cis-Decaprenyl-Diphosphate:Isopentenyl-Diphosphate, EC 2.5.1.31
   trans,trans,cis-Geranylgeranyl diphosphate + 7 Isopentenyldiphosphate => Bactoprenyl diphosphate + 7 PPi + 7 H+  (cytosol)
   Genes: gvg:HMPREF0421_20508

8. Hydroxymethylglutaryl-Coa Reductase, EC 1.1.1.88
   Mevalonic acid + 2 NAD + CoA <=> 2 NADH + 2 H+ + HMG-CoA  (cytosol)
   Genes: gvg:HMPREF0421_21108

9. Atp:(R)-5-Diphosphomevalonate Carboxy-Lyase (Adding Atp; Isopentenyl-Diphosphate-Forming), EC 4.1.1.33
   5-diphosphomevalonate + ATP => Isopentenyldiphosphate + ADP + Phosphate + CO2  (cytosol)
   Genes: gvg:HMPREF0421_21152

Subsystem: Terpenoid backbone biosynthesis